# De Novo Triacylglycerol Biosynthesis TG(20:1(11Z)/14:0/22:2(13Z,16Z)) (PW156930)

Organism: Bos taurus
Category: Metabolic
Propagated by homology from PW023448

## Description
A triglyceride (TG, triacylglycerol, TAG, or triacylglyceride) is an ester derived from glycerol and three fatty acids. Triglycerides are the main constituents of body fat in humans and other animals, as well as vegetable fat. They are also present in the blood to enable the bidirectional transference of adipose fat and blood glucose from the liver, and are a major component of human skin oils. (Wikipedia) De novo biosynthesis of triglycerides is also known as the phosphatidic acid pathway, and it is mainly associated with the liver and adipose tissue. All membrane-localized enzymes are coloured dark green in the image. First, dihydroxyacetone phosphate (or glycerone phosphate) from glycolysis is used by the cytosolic enzyme glycerol-3-phosphate dehydrogenase [NAD(+)] to synthesize sn-glycerol 3-phosphate. Second, the mitochondrial outer membrane enzyme glycerol-3-phosphate acyltransferase esterifies an acyl-group to the sn-1 position of sn-glycerol 3-phosphate to form 1-acyl-sn-glycerol 3-phosphate (lysophosphatidic acid or LPA). The next three steps are localized to the endoplasmic reticulum membrane. The enzyme 1-acyl-sn-glycerol-3-phosphate acyltransferase converts LPA into phosphatidic acid (1,2-diacyl-sn-glycerol 3-phosphate) by esterifying an acyl-group to the sn-2 position of the glycerol backbone. Next, magnesium-dependent phosphatidate phosphatase catalyzes the conversion of phosphatidic acid into diacylglycerol. Last, the enzyme diacylglycerol O-acyltransferase synthesizes triacylglycerol from diacylglycerol and a fatty acyl-CoA.

## Proteins
Glycerol-3-phosphate dehydrogenase [NAD(+)], cytoplasmic (GPD1, Q5EA88)

## Metabolites
Coenzyme A; DG(20:1(11Z)/14:0/0:0); Dihydroxyacetone phosphate; Docosadienoyl-CoA; Glycerol 3-phosphate; Gondoyl-CoA; Hydrogen Ion; LysoPA(20:1(11Z)/0:0); NAD; NADH; PA(20:1(11Z)/14:0); Phosphate; Tetradecanoyl-CoA ; TG(20:1(11Z)/14:0/22:2(13Z,16Z)); Water

## Reactions among these elements
1. Dihydroxyacetone phosphate + NADH => Glycerol 3-phosphate + NAD; catalyst: Glycerol-3-phosphate dehydrogenase [NAD(+)], cytoplasmic (GPD1)
2. Gondoyl-CoA + Glycerol 3-phosphate => Coenzyme A + LysoPA(20:1(11Z)/0:0); catalyst: Glycerol-3-phosphate acyltransferase (GNPAT)
3. LysoPA(20:1(11Z)/0:0) + Tetradecanoyl-CoA  => Coenzyme A + PA(20:1(11Z)/14:0); catalyst: 1-Acyl-sn-glycerol-3-phosphate acyltransferase
4. PA(20:1(11Z)/14:0) + Water => DG(20:1(11Z)/14:0/0:0) + Phosphate; catalyst: Phosphatidate phosphatase
5. DG(20:1(11Z)/14:0/0:0) + Docosadienoyl-CoA => TG(20:1(11Z)/14:0/22:2(13Z,16Z)) + Coenzyme A; catalyst: Diacylglycerol O-acyltransferase